oleate biosynthesis I (plants) in an organism or community that the file does not name
Subsystem of metaCycRxns (SysBioChalmers/RAVEN), a genome-scale metabolic model of an organism or community that the file does not name. It holds 3 reactions.

- O2 + 2 H+ + 2 Reduced-ferredoxins + Stearoyl-[acyl-carrier protein] -> O-(S-(9Z)-octadecenoylpantetheine-4'-phosphoryl)-L-serine residue + 2 Oxidized-ferredoxins + 2 H2O. RXN-7903 (EC 1.14.19.2), no gene assigned.
- O-(S-(9Z)-octadecenoylpantetheine-4'-phosphoryl)-L-serine residue + H2O -> Acyl carrier protein + Oleate + H+. Acyl-[acyl-carrier protein] hydrolase (EC 3.1.2.14), no gene assigned.
- ATP + CoA + Oleate -> AMP + cis-octadec-9-enoyl-coa + PPi. acyl coa transferase (c18:1(c9)) (EC 6.2.1.3), no gene assigned.